Methylglyoxal Metabolism in an organism or community that the file does not name
Subsystem of C2R02 (sirno/niche_expansion_data), a genome-scale metabolic model of an organism or community that the file does not name. It holds 4 reactions and 7 genes.
The model file names no subsystems; reactions are grouped by the subsystem or pathway that their identifiers have in BiGG, VMH, KEGG or MetaCyc, so a group may be only a fragment of its pathway.

1. Methylglyoxal synthase, EC 4.2.3.3
   Dihydroxyacetone phosphate → Methylglyoxal + Phosphate  (cytosol)
   Genes: SEED_fig_6666666_304726_peg_3649 (can also be spontaneous)

2. Aldose reductase (methylglyoxal), EC 1.1.1.-
   H+ + Methylglyoxal + NADPH → Acetol + NADP+  (cytosol)
   Genes: SEED_fig_6666666_304726_peg_2703 or SEED_fig_6666666_304726_peg_3931

3. Lactoylglutathione lyase, EC 4.4.1.5
   Reduced glutathione + Methylglyoxal → (R)-S-Lactoylglutathione  (cytosol)
   Genes: SEED_fig_6666666_304726_peg_3906 or SEED_fig_6666666_304726_peg_993

4. Hydroxyacylglutathione hydrolase, EC 3.1.2.6
   H2O + (R)-S-Lactoylglutathione → Reduced glutathione + H+ + D-Lactate  (cytosol)
   Genes: SEED_fig_6666666_304726_peg_1626 or SEED_fig_6666666_304726_peg_3241